1170318.3 (emmamglass/PATHGENN): alpha-Linolenic acid metabolism
Organism: Cutibacterium avidum 44067
3 reactions and 1 gene.
The model file names no subsystems; reactions are grouped by the subsystem or pathway that their identifiers have in BiGG, VMH, KEGG or MetaCyc, so a group may be only a fragment of its pathway.
Gene identifiers with a prefix, such as cdo:CDOO_09020, appear to be sequence matches in KEGG and can belong to other species.

- OPC4-CoA + FAD ⇌ trans-2-Enoyl-OPC4-CoA + FADH2 in the cytosol. rxn07686 (EC 1.3.3.6), encoded by cdo:CDOO_09020.
- OPC8-CoA + FAD ⇌ trans-2-Enoyl-OPC8-CoA + FADH2 in the cytosol. rxn07678 (EC 1.3.3.6), encoded by cdo:CDOO_09020.
- OPC6-CoA + FAD ⇌ trans-2-Enoyl-OPC6-CoA + FADH2 in the cytosol. rxn07682 (EC 1.3.3.6), encoded by cdo:CDOO_09020.